Pyruvate metabolism in Klebsiella pneumoniae subsp pneumoniae KPNIH6
Subsystem of AGORA2 Klebsiella pneumoniae subsp pneumoniae KPNIH6, a genome-scale metabolic model of Klebsiella pneumoniae subsp pneumoniae KPNIH6, version 2.01. It holds 38 reactions and 90 genes.
Reactions are grouped by the subsystem they have in other AGORA2 strains.

- Water + S-(2-Hydroxyacyl)glutathione <-> 2-Hydroxy carboxylate + Reduced glutathione in the cytoplasm. S-(2-Hydroxyacyl)glutathione hydrolase, encoded by WP_002916589.1.
- Reduced glutathione + methylglyoxal -> (R)-S-lactoylglutathionate(1-) in the cytoplasm. Lactoylglutathione Lyase (EC 4.4.1.5), encoded by KPNIH6_RS07705 or WP_002907764.1.
- Water + (R)-S-lactoylglutathionate(1-) -> Reduced glutathione + proton + D-lactate in the cytoplasm. Hydroxyacylglutathione Hydrolase (EC 3.1.2.6), encoded by KPNIH6_RS06440 or WP_004152035.1 or WP_002916589.1.
- 2 Ferricytochrome c + D-lactate -> 2 Ferrocytochrome C + 2 proton + Pyruvate in the cytoplasm. D-Lactate dehydrogenase irreversible (EC 1.1.2.4, 1.1.2.5), encoded by KPNIH6_RS10975 or KPNIH6_RS20255 or WP_002912827.1.
- 2-Oxobutanoate + proton + Pyruvate -> (S)-2-Aceto-2-hydroxybutanoate + Carbon dioxide in the cytoplasm. 2-aceto-2-hydroxybutanoate synthase (EC 2.2.1.6), encoded by WP_004151180.1 or WP_002915043.1.
- Acetylenedicarboxylate + Water + proton <-> Carbon dioxide + Pyruvate in the cytoplasm. acetylenedicarboxylate carboxy-lyase (pyruvate-forming), encoded by WP_002915869.1.
- Propanal + Pyruvate <-> 4-Hydroxy-2-oxohexanoate in the cytoplasm. 4-hydroxy-2-oxohexanoate pyruvate-lyase (propanal-forming), encoded by WP_004151836.1 or KPNIH6_RS10395.
- D-lactate + Nicotinamide adenine dinucleotide <-> proton + Nicotinamide adenine dinucleotide - reduced + Pyruvate in the cytoplasm. D-Lactate Dehydrogenase (EC 1.1.1.28), encoded by KPNIH6_RS20255 or WP_002912827.1 or KPNIH6_RS10975 or KPNIH6_RS10975 or KPNIH6_RS20255 or WP_002912827.1.
- Coenzyme A + Pyruvate -> Acetyl-CoA + Formate in the cytoplasm. pyruvate formate lyase (EC 2.3.1.54), encoded by KPNIH6_RS26485 or KPNIH6_RS07315 or KPNIH6_RS12245 or KPNIH6_RS08400 or KPNIH6_RS26480 or KPNIH6_RS12250.
- Acetaldehyde + Coenzyme A + Nicotinamide adenine dinucleotide <-> Acetyl-CoA + proton + Nicotinamide adenine dinucleotide - reduced in the cytoplasm. acetaldehyde dehydrogenase (acetylating) (EC 1.2.1.10), encoded by WP_002908597.1 or KPNIH6_RS23570 or KPNIH6_RS10815.
- Acetyl-CoA + Carboxybiotin-carboxyl-carrier protein -> Holocarboxylase (biotin covalent bound to Lys residue of apoC) + Malonyl-CoA in the cytoplasm. Acetyl-CoA:carbon-dioxide ligase (ADP-forming) (EC 6.4.1.2), encoded by KPNIH6_RS23995 and KPNIH6_RS08805.
- Acetyl-CoA + Carbon dioxide + Reduced ferredoxin <-> Coenzyme A + Oxidized ferredoxin + proton + Pyruvate in the cytoplasm. Pyruvate-flavodoxin oxidoreductase (EC 1.2.7.-) (EC 1.2.7.1), encoded by KPNIH6_RS20240.
- Water + Pyruvate + Ubiquinone-8 -> Acetate + Carbon dioxide + Ubiquinol-8 in the cytoplasm. pyruvate oxidase (EC 1.2.2.2), encoded by KPNIH6_RS26350.
- Acetate + ATP <-> Acetyl phosphate + ADP in the cytoplasm. acetate kinase (EC 2.7.2.1), encoded by KPNIH6_RS07320 or WP_002913195.1 or KPNIH6_RS24090 or KPNIH6_RS07320 or WP_002915859.1.
- Acetyl phosphate + Water -> Acetate + proton + hydrogenphosphate in the cytoplasm. acylphosphatase (2) (EC 3.6.1.7), encoded by KPNIH6_RS26800.
- Acetyl-CoA + hydrogenphosphate <-> Acetyl phosphate + Coenzyme A in the cytoplasm. phosphotransacetylase (EC 2.3.1.8), encoded by WP_002913196.1 or KPNIH6_RS24085 or WP_002913722.1.
- proton + Pyruvate -> Acetaldehyde + Carbon dioxide in the cytoplasm. pyruvate decarboxylase (EC 4.1.1.1), encoded by KPNIH6_RS23820 or KPNIH6_RS23820.
- proton + O2 + hydrogenphosphate + Pyruvate -> Acetyl phosphate + Carbon dioxide + Hydrogen peroxide in the cytoplasm. pyruvate oxidase (EC 1.2.3.3), encoded by WP_002896406.1.
- Formate + proton -> Carbon dioxide + Hydrogen in the cytoplasm. Formate-hydrogen lyase (EC 1.2.1.2, 1.12.1.2), no gene assigned.
- D-lactate + Ubiquinone-8 -> Pyruvate + Ubiquinol-8 in the cytoplasm. D-lactate dehydrogenase (EC 1.1.2.4), encoded by WP_002912827.1 or KPNIH6_RS20255 or KPNIH6_RS10975.
- (3S)-citramalyl-CoA(5-) <-> Water + itaconyl-CoA(5-) in the cytoplasm. L-Citramalyl-CoA hydro-lyase, encoded by KPNIH6_RS16840.
- Aminoacetaldehyde + Water + Nicotinamide adenine dinucleotide <-> Glycine + 2 proton + Nicotinamide adenine dinucleotide - reduced in the cytoplasm. aldehyde dehydrogenase (aminoacetaldehyde, nad[c]) (EC 1.2.1.3), encoded by WP_004152003.1 or WP_004150814.1 or WP_004151568.1 or KPNIH6_RS13355 or WP_004151035.1 or WP_004151810.1 or WP_004151779.1 or KPNIH6_RS19715 or WP_002901243.1 or WP_002915818.1 or KPNIH6_RS11465.
- (R)-Acetoin + Nicotinamide adenine dinucleotide -> Diacetyl + proton + Nicotinamide adenine dinucleotide - reduced in the cytoplasm. acetoin dehydrogenase (EC 1.1.1.5), encoded by KPNIH6_RS08040.
- (R)-Acetoin <-> (S)-Acetoin in the cytoplasm. (R)-Acetoin racemase, encoded by WP_002920259.1 or KPNIH6_RS18750 or KPNIH6_RS09845 or KPNIH6_RS15735.
- Carbon dioxide + Nicotinamide adenine dinucleotide - reduced + Succinyl-CoA -> 2-Oxoglutarate + Coenzyme A + Nicotinamide adenine dinucleotide in the cytoplasm. 2-Oxogluterate synthase (EC 1.2.4.2, 1.8.1.4, 2.3.1.61), encoded by KPNIH6_RS17925 or KPNIH6_RS17930 or WP_004151782.1.
- D-Glyceraldehyde + proton + Nicotinamide adenine dinucleotide - reduced <-> Glycerol + Nicotinamide adenine dinucleotide in the cytoplasm. alcohol dehydrogenase (glycerol) (EC 1.1.1.1), encoded by WP_002901258.1 or KPNIH6_RS14225 or WP_004151585.1 or KPNIH6_RS0128795 or KPNIH6_RS10815 or WP_002886990.1 or WP_002901714.1 or KPNIH6_RS18185 or KPNIH6_RS05085 or WP_002904422.1 or KPNIH6_RS16495 or KPNIH6_RS16115 or WP_004151164.1 or WP_004151427.1.
- proton + Nicotinamide adenine dinucleotide - reduced + Propanal <-> Nicotinamide adenine dinucleotide + 1-Propanol in the cytoplasm. alcohol dehydrogenase Propanal, encoded by WP_004150927.1 or KPNIH6_RS25545.
- glycerone + Phosphoenolpyruvate -> Dihydroxyacetone phosphate + Pyruvate in the cytoplasm. Dihydroxyacetone phosphotransferase (EC 2.7.1.121), encoded by KPNIH6_RS25510 or KPNIH6_RS25510 or KPNIH6_RS25510 or KPNIH6_RS25515 or KPNIH6_RS25510 or KPNIH6_RS25520.
- Dihydroxyacetone phosphate -> methylglyoxal + hydrogenphosphate in the cytoplasm. Methylglyoxal Synthase (EC 4.2.3.3), encoded by WP_002898432.1 or KPNIH6_RS26770.
- enol-Oxaloacetate <-> Acetylenedicarboxylate + Water in the cytoplasm. 2-Hydroxyethylenedicarboxylate hydro-lyase, encoded by WP_002915869.1.
- Water + (S)-lactaldehyde + Nicotinamide adenine dinucleotide -> 2 proton + L-lactate + Nicotinamide adenine dinucleotide - reduced in the cytoplasm. Lactaldehyde Dehydrogenase (EC 1.2.1.22), encoded by KPNIH6_RS10080 or KPNIH6_RS20470.
- L-lactate -> Acetaldehyde + Formate in the cytoplasm. S lactate acetaldehyde lyase formate forming, encoded by KPNIH6_RS15725 or KPNIH6_RS21305.
- 2 Ferricytochrome c + L-lactate -> 2 Ferrocytochrome C + 2 proton + Pyruvate in the cytoplasm. L-Lactate dehydrogenase, irreversible, encoded by KPNIH6_RS10535 or KPNIH6_RS06245 or KPNIH6_RS16095 or WP_002904491.1.
- L-lactate + Ubiquinone-8 -> Pyruvate + Ubiquinol-8 in the cytoplasm. L-Lactate dehydrogenase (ubiquinone) (EC 1.1.2.3), encoded by KPNIH6_RS16095 or KPNIH6_RS06245 or KPNIH6_RS10535 or WP_002904491.1.
- L-lactate + Menaquinone 8 -> Menaquinol 8 + Pyruvate in the cytoplasm. L-Lactate dehydrogenase (menaquinone) (EC 1.1.2.3), encoded by KPNIH6_RS10535 or KPNIH6_RS16095 or KPNIH6_RS06245 or WP_002904491.1.
- glycolaldehyde + proton + Nicotinamide adenine dinucleotide - reduced <-> 1,2-Ethanediol + Nicotinamide adenine dinucleotide in the cytoplasm. Lactaldehyde reductase (glycolaldehyde), encoded by KPNIH6_RS14875 or WP_004151075.1 or WP_002882871.1.
- L-malate + Nicotinamide adenine dinucleotide phosphate -> Carbon dioxide + Nicotinamide adenine dinucleotide phosphate - reduced + Pyruvate in the cytoplasm. Malic Enzyme (NADP) (EC 1.1.1.40), encoded by KPNIH6_RS23530.
- Carbon dioxide + Water + Phosphoenolpyruvate -> proton + Oxaloacetate + hydrogenphosphate in the cytoplasm. phosphoenolpyruvate carboxylase (EC 4.1.1.31), encoded by KPNIH6_RS10275 or WP_004151857.1.

Genes: WP_002916589.1, KPNIH6_RS16840, WP_004152003.1, WP_004150814.1, WP_004151568.1, KPNIH6_RS13355, WP_004151035.1, WP_004151810.1, WP_004151779.1, KPNIH6_RS19715, WP_002901243.1, WP_002915818.1, KPNIH6_RS11465, WP_002908597.1, KPNIH6_RS23570, KPNIH6_RS10815, KPNIH6_RS23995, KPNIH6_RS08805, WP_004151180.1, WP_002915043.1, KPNIH6_RS07320, WP_002913195.1, KPNIH6_RS24090, WP_002915859.1, KPNIH6_RS08040, WP_002915869.1, WP_002920259.1, KPNIH6_RS18750, KPNIH6_RS09845, KPNIH6_RS15735, KPNIH6_RS26800, KPNIH6_RS17925, KPNIH6_RS17930, WP_004151782.1, WP_002901258.1, KPNIH6_RS14225, WP_004151585.1, KPNIH6_RS0128795, WP_002886990.1, WP_002901714.1, KPNIH6_RS18185, KPNIH6_RS05085, WP_002904422.1, KPNIH6_RS16495, KPNIH6_RS16115, WP_004151164.1, WP_004151427.1, WP_004150927.1, KPNIH6_RS25545, KPNIH6_RS25510, KPNIH6_RS25515, KPNIH6_RS25520, KPNIH6_RS10975, KPNIH6_RS20255, WP_002912827.1, KPNIH6_RS06440, WP_004152035.1, WP_004151836.1, KPNIH6_RS10395, KPNIH6_RS15725, KPNIH6_RS21305, KPNIH6_RS10080, KPNIH6_RS20470, KPNIH6_RS14875, WP_004151075.1, WP_002882871.1, KPNIH6_RS07705, WP_002907764.1, KPNIH6_RS10535, KPNIH6_RS06245, KPNIH6_RS16095, WP_002904491.1, KPNIH6_RS23530, WP_002898432.1, KPNIH6_RS26770, KPNIH6_RS26485, KPNIH6_RS07315, KPNIH6_RS12245, KPNIH6_RS08400, KPNIH6_RS26480, KPNIH6_RS12250, KPNIH6_RS20240, KPNIH6_RS26350, KPNIH6_RS10275, WP_004151857.1, WP_002913196.1, KPNIH6_RS24085, WP_002913722.1, KPNIH6_RS23820, WP_002896406.1